One subsystem of Lactobacillus_coryniformis_subsp_coryniformis_CECT_5711 (opencobra/cobratoolbox), a genome-scale metabolic model of Loigolactobacillus coryniformis: 5 reactions and 4 genes.

reaction | equation | compartment | EC | gene rule | PMID
Lysine biosynthesis AAA pathway 2/AcetylCoA to Lysine | N2-Acetyl-L-aminoadipyl-delta-phosphate + NADPH -> N2-Acetyl-L-aminoadipate semialdehyde + NADP+ + phosphate | cytosol | - | g.25201.CDS.2193 | -
N-acetyl-L,L-diaminopimelate deacetylase | H2O + N6-Acetyl-LL-2,6-diaminoheptanedioate <-> LL-2,6-Diaminoheptanedioate + acetate | cytosol | 3.5.1.47 | g.25201.CDS.1610 | -
diaminopimelate epimerase | LL-2,6-Diaminoheptanedioate <-> meso-2,6-Diaminoheptanedioate | cytosol | 5.1.1.7 | g.25201.CDS.710 | -
diaminopimelate decarboxylase | meso-2,6-Diaminoheptanedioate + H+ -> CO2 + L-lysinium(1+) | cytosol | 4.1.1.20 | g.25201.CDS.586 | -
L-2-Amino-6-oxopimelate conversion to 2,3,4,5-Tetrahydrodipicolinate (spontaneous) | L-2-Amino-6-oxopimelate -> H2O + H+ + 2,3,4,5-Tetrahydrodipicolinate | cytosol | - | unknown gene | -

Genes: g.25201.CDS.2193, g.25201.CDS.1610, g.25201.CDS.586, g.25201.CDS.710

Subsystem: Lysine metabolism